Fatty Acid Degradation in an organism or community that the file does not name
Subsystem of SRR9220114.asm1 (Gibbons-Lab/2021_microbiome_course_data), a genome-scale metabolic model of an organism or community that the file does not name. It holds 7 reactions and 10 genes.
The model file names no subsystems; reactions are grouped by the subsystem or pathway that their identifiers have in BiGG, VMH, KEGG or MetaCyc, so a group may be only a fragment of its pathway.

- Crotonoyl-CoA + H+ + NADH → Butanoyl-CoA + NAD+ in the cytosol. Acyl-CoA dehydrogenase (butanoyl-CoA) (EC 1.3.1.44, 1.3.1.9, 1.3.99.2), encoded by k141_342_72. KEGG R01171; MetaNetX MNXR95305.
- H+ + Trans-Hex-2-enoyl-CoA + NADH ⇌ Hexanoyl-CoA (n-C6:0CoA) + NAD+ in the cytosol. Acyl-CoA dehydrogenase (hexanoyl-CoA) (EC 1.3.1.44), encoded by k141_287_80 or k141_342_72. MetaNetX MNXR95308.
- NAD+ + Octanoyl-CoA (n-C8:0CoA) ⇌ H+ + NADH + Trans-Oct-2-enoyl-CoA in the cytosol. Acyl-CoA dehydrogenase (octanoyl-CoA) (EC 1.3.99.3), encoded by k141_287_80 or k141_342_72. MetaNetX MNXR95310.
- ATP + CoA + Tetradecanoate (n-C14:0) → AMP + Diphosphate + Tetradecanoyl-CoA (n-C14:0CoA) in the cytosol. Fatty acid  CoA ligase  tetradecanoate, encoded by k141_102_18 or k141_163_3 or k141_251_22 or k141_42_112 or k141_42_6. MetaNetX MNXR99145.
- NAD+ + Tetradecanoyl-CoA (n-C14:0CoA) ⇌ H+ + NADH + Trans-Tetradec-2-enoyl-CoA in the cytosol. Acyl-CoA dehydrogenase (tetradecanoyl-CoA) (EC 1.3.99.3), encoded by k141_287_80 or k141_342_72. MetaNetX MNXR95315.
- (S)-3-Hydroxybutanoyl-CoA ⇌ (R)-3-Hydroxybutyryl-CoA in the cytosol. 3 hydroxyacyl CoA dehydratase  3 hydroxybutanoyl CoA, encoded by k141_150_157 or k141_78_91.
- (R)-3-Hydroxybutyryl-CoA + H2O → (R)-3-Hydroxybutanoate + CoA + H+ in the cytosol. R hydroxy acyl CoA thioesterase  C40, encoded by k141_301_9.

Genes: k141_342_72, k141_287_80, k141_102_18, k141_163_3, k141_251_22, k141_42_112, k141_42_6, k141_150_157, k141_78_91, k141_301_9